One subsystem of AGORA2 Enterococcus faecalis ERV63, a genome-scale metabolic model of Enterococcus faecalis ERV63, version 2.01: 17 reactions and 11 genes.

1. (S)-2-methylbutanoyl-CoA:enzyme N6-(dihydrolipoyl)lysine S-(2-methylbutanoyl)transferase, EC 2.3.1.168
   2-methylbutanoyl-CoA(4-) + dihydrolipoamide <-> S-(2-Methylbutanoyl)-dihydrolipoamide + CoA  (cytosol)
   Genes: HMPREF1336_RS08140

2. 3-methylbutanoyl-CoA:enzyme N6-(dihydrolipoyl)lysine, EC 2.3.1.168
   dihydrolipoamide + Isovaleryl-CoA <-> S-(2-Methylbutanoyl)-dihydrolipoamide + CoA  (cytosol)
   Genes: HMPREF1336_RS08140

3. LPAMMBT2, EC 1.2.4.4
   2-Methyl-1-hydroxybutyl-TPP + lipoamide <-> S-(2-Methylbutanoyl)-dihydrolipoamide + Thiamine diphosphate  (cytosol)
   Genes: HMPREF1336_RS08135 and HMPREF1336_RS08130

4. Branched-chain alpha-keto acid dehydrogenase, E1 component, beta subunit (EC 1.2.4.4)
   3-methyl-2-oxobutanoate + H+ + Thiamine diphosphate -> 2-Methyl-1-hydroxypropyl-TPP + CO2  (cytosol)
   Genes: HMPREF1336_RS08135 and HMPREF1336_RS08130

5. LPAMMPT, EC 1.2.4.4
   2-Methyl-1-hydroxypropyl-TPP + lipoamide <-> S-(2-Methylpropanoyl)-dihydrolipoamide + Thiamine diphosphate  (cytosol)
   Genes: HMPREF1336_RS08135 and HMPREF1336_RS08130

6. 2-methylpropanoyl-coa[c]:enzyme N6-(dihydrolipoyl)lysine, EC 2.3.1.168
   dihydrolipoamide + isobutyryl-CoA(4-) <-> S-(2-Methylpropanoyl)-dihydrolipoamide + CoA  (cytosol)
   Genes: HMPREF1336_RS08140

7. 3 methyl 2 oxopentanoate decarboxylase, EC 1.2.4.4
   3-methyl-2-oxopentanoate + H+ + Thiamine diphosphate -> 2-Methyl-1-hydroxybutyl-TPP + CO2  (cytosol)
   Genes: HMPREF1336_RS08135 and HMPREF1336_RS08130

8. 4-methyl-2-oxopentanoate decarboxylase, EC 1.2.4.4
   4-methyl-2-oxopentanoate + H+ + Thiamine diphosphate -> 3-Methyl-1-hydroxybutyl-TPP + CO2  (cytosol)
   Genes: HMPREF1336_RS08135 and HMPREF1336_RS08130

9. LPAMMBT, EC 1.2.4.4
   3-Methyl-1-hydroxybutyl-TPP + lipoamide <-> S-(3-Methylbutanoyl)-dihydrolipoamide + Thiamine diphosphate  (cytosol)
   Genes: HMPREF1336_RS08130 and HMPREF1336_RS08135

10. pyruvatethiamin diphosphate acetaldehydetransferase, EC 2.2.1.6
   H+ + Pyruvate + Thiamine diphosphate -> CO2 + Hydroxy ethyl Thiamin diphosphate  (cytosol)
   Genes: HMPREF1336_RS09955 or (HMPREF1336_RS09245 and HMPREF1336_RS09250) or WP_002357923.1

11. Lipoamide synthase, EC 1.2.4.1
   S-Acetyldihydrolipoamide + Thiamine diphosphate -> Hydroxy ethyl Thiamin diphosphate + lipoamide  (cytosol)
   Genes: HMPREF1336_RS09245 and HMPREF1336_RS09250

12. acetolactate synthase, EC 2.2.1.6
   H+ + 2 Pyruvate -> (S)-2-Acetolactate + CO2  (cytosol)
   Genes: WP_002357923.1

13. (2S)-alpha-Leucine 2,3-aminomutase
   L-leucine <-> (3R)-beta-Leucine  (cytosol)
   Genes: WP_002383697.1 or HMPREF1336_RS15845

14. Isoleucine Transaminase, EC 2.6.1.42
   2-Oxoglutarate + L-isoleucine <-> 3-methyl-2-oxopentanoate + L-glutamate  (cytosol)
   Genes: 1134793.3.685_18.peg

15. Leucine Transaminase, EC 2.6.1.42, 2.6.1.6, 2.6.1.67
   2-Oxoglutarate + L-leucine <-> 4-methyl-2-oxopentanoate + L-glutamate  (cytosol)
   Genes: 1134793.3.685_18.peg

16. Valine Transaminase, EC 2.6.1.42, 2.6.1.6
   2-Oxoglutarate + L-valine <-> 3-methyl-2-oxobutanoate + L-glutamate  (cytosol)
   Genes: 1134793.3.685_18.peg

17. (2R,3S)-2-methylmalyl-CoA hydro-lyase (2-methylfumaryl-CoA-forming)
   L-erythro-3-Methylmalyl-CoA <-> H2O + H+ + Mesaconyl-CoA  (cytosol)
   Genes: WP_002357164.1

Genes: HMPREF1336_RS08140, HMPREF1336_RS08135, HMPREF1336_RS08130, WP_002357923.1, HMPREF1336_RS09955, HMPREF1336_RS09245, HMPREF1336_RS09250, WP_002383697.1, HMPREF1336_RS15845, 1134793.3.685_18.peg, WP_002357164.1

Subsystem: Valine, leucine, and isoleucine metabolism